A KEGG organism pathway
Organism: Erythrobacter sp. BLCC-B19 (Prokaryotes > Bacteria > Alphaproteobacteria > Erythrobacter)
Genes are placed on KEGG's reference pathway by orthology. The organism may not use every step.
Only part of this genome's gene assignments is listed here.

Genes:
- petA (PS060_04520): ubiquinol-cytochrome c reductase iron-sulfur subunit [K00411; EC 7.1.1.8]

The pathway described above: Efferocytosis - Erythrobacter sp. BLCC-B19
KEGG pathway erq04148
Class: Cellular Processes > Transport and catabolism
